Reactions with no subsystem in an organism or community that the file does not name (part 2 of 3)
Subsystem of Erysipelatoclostridium_2 (cgj-tang/MAMBO_MCMC_run), a genome-scale metabolic model of an organism or community that the file does not name. It holds 354 reactions and 254 genes.

117. 4-methyl-trans-hex-2-enoyl-ACP:NAD+ oxidoreductase (A-specific), EC 1.3.1.0
   NADH + H+ + 4-methyl-trans-hex-2-enoyl-ACP => NAD + 4-methyl-hexanoyl-ACP  (cytosol_0)
   Genes: unknown gene

118. 4-methyl-hexanoyl-ACP:malonyl-[acyl-carrier-protein] C-acyltransferase (decarboxylating), EC 2.3.1.0
   H+ + Malonyl-acyl-carrierprotein- + 4-methyl-hexanoyl-ACP => CO2 + ACP + 6-methyl-3-oxo-octanoyl-ACP  (cytosol_0)
   Genes: (kb|g.1526.peg.1907) and (kb|g.1526.peg.1587)

119. 6-methyl-3-oxo-octanoyl-ACP:NADP+ oxidoreductase, EC 1.1.1.0
   NADPH + H+ + 6-methyl-3-oxo-octanoyl-ACP <=> NADP + 6-methyl-3-hydroxy-octanoyl-ACP  (cytosol_0)
   Genes: (kb|g.1526.peg.641) or (kb|g.1526.peg.2235) or (kb|g.1526.peg.1614)

120. 6-methyl-3-hydroxy-octanoyl-ACP hydro-lyase, EC 4.2.1.0
   6-methyl-3-hydroxy-octanoyl-ACP <=> H2O + 6-methyl-trans-oct-2-enoyl-ACP  (cytosol_0)
   Genes: kb|g.1526.peg.1945

121. 6-methyl-trans-oct-2-enoyl-ACP:NAD+ oxidoreductase (A-specific), EC 1.3.1.0
   NADH + H+ + 6-methyl-trans-oct-2-enoyl-ACP => NAD + 6-methyl-octanoyl-ACP  (cytosol_0)
   Genes: unknown gene

122. 6-methyl-octanoyl-ACP:malonyl-[acyl-carrier-protein] C-acyltransferase (decarboxylating), EC 2.3.1.0
   H+ + Malonyl-acyl-carrierprotein- + 6-methyl-octanoyl-ACP => CO2 + ACP + 8-methyl-3-oxo-decanoyl-ACP  (cytosol_0)
   Genes: (kb|g.1526.peg.1907) and (kb|g.1526.peg.1587)

123. 8-methyl-3-oxo-decanoyl-ACP:NADP+ oxidoreductase, EC 1.1.1.0
   NADPH + H+ + 8-methyl-3-oxo-decanoyl-ACP <=> NADP + 8-methyl-3-hydroxy-decanoyl-ACP  (cytosol_0)
   Genes: (kb|g.1526.peg.641) or (kb|g.1526.peg.2235) or (kb|g.1526.peg.1614)

124. 8-methyl-3-hydroxy-decanoyl-ACP hydro-lyase, EC 4.2.1.0
   8-methyl-3-hydroxy-decanoyl-ACP <=> H2O + 8-methyl-trans-dec-2-enoyl-ACP  (cytosol_0)
   Genes: kb|g.1526.peg.1945

125. 8-methyl-trans-dec-2-enoyl-ACP:NAD+ oxidoreductase (A-specific), EC 1.3.1.0
   NADH + H+ + 8-methyl-trans-dec-2-enoyl-ACP => NAD + 8-methyl-decanoyl-ACP  (cytosol_0)
   Genes: unknown gene

126. 8-methyl-decanoyl-ACP:malonyl-[acyl-carrier-protein] C-acyltransferase (decarboxylating), EC 2.3.1.0
   H+ + Malonyl-acyl-carrierprotein- + 8-methyl-decanoyl-ACP => CO2 + ACP + 10-methyl-3-oxo-dodecanoyl-ACP  (cytosol_0)
   Genes: (kb|g.1526.peg.1907) and (kb|g.1526.peg.1587)

127. 10-methyl-3-oxo-dodecanoyl-ACP:NADP+ oxidoreductase, EC 1.1.1.0
   NADPH + H+ + 10-methyl-3-oxo-dodecanoyl-ACP <=> NADP + 10-methyl-3-hydroxy-dodecanoyl-ACP  (cytosol_0)
   Genes: (kb|g.1526.peg.641) or (kb|g.1526.peg.2235) or (kb|g.1526.peg.1614)

128. 10-methyl-3-hydroxy-dodecanoyl-ACP hydro-lyase, EC 4.2.1.0
   10-methyl-3-hydroxy-dodecanoyl-ACP <=> H2O + 10-methyl-trans-dodec-2-enoyl-ACP  (cytosol_0)
   Genes: kb|g.1526.peg.1945

129. 10-methyl-trans-dodec-2-enoyl-ACP:NAD+ oxidoreductase (A-specific), EC 1.3.1.0
   NADH + H+ + 10-methyl-trans-dodec-2-enoyl-ACP => NAD + 10-methyl-dodecanoyl-ACP  (cytosol_0)
   Genes: unknown gene

130. 10-methyl-dodecanoyl-ACP:malonyl-[acyl-carrier-protein] C-acyltransferase (decarboxylating), EC 2.3.1.0
   H+ + Malonyl-acyl-carrierprotein- + 10-methyl-dodecanoyl-ACP => CO2 + ACP + 12-methyl-3-oxo-tetra-decanoyl-ACP  (cytosol_0)
   Genes: (kb|g.1526.peg.1907) and (kb|g.1526.peg.1587)

131. 12-methyl-3-oxo-tetra-decanoyl-ACP:NADP+ oxidoreductase, EC 1.1.1.0
   NADPH + H+ + 12-methyl-3-oxo-tetra-decanoyl-ACP <=> NADP + 12-methyl-3-hydroxy-tetra-decanoyl-ACP  (cytosol_0)
   Genes: (kb|g.1526.peg.641) or (kb|g.1526.peg.2235) or (kb|g.1526.peg.1614)

132. 12-methyl-3-hydroxy-tetra-decanoyl-ACP hydro-lyase, EC 4.2.1.0
   12-methyl-3-hydroxy-tetra-decanoyl-ACP <=> H2O + 12-methyl-trans-tetra-dec-2-enoyl-ACP  (cytosol_0)
   Genes: kb|g.1526.peg.1945

133. 12-methyl-trans-tetra-dec-2-enoyl-ACP:NAD+ oxidoreductase (A-specific), EC 1.3.1.0
   NADH + H+ + 12-methyl-trans-tetra-dec-2-enoyl-ACP => NAD + 12-methyl-tetra-decanoyl-ACP  (cytosol_0)
   Genes: unknown gene

134. 12-methyl-tetra-decanoyl-ACP:malonyl-[acyl-carrier-protein] C-acyltransferase (decarboxylating), EC 2.3.1.0
   H+ + Malonyl-acyl-carrierprotein- + 12-methyl-tetra-decanoyl-ACP => CO2 + ACP + 14-methyl-3-oxo-hexa-decanoyl-ACP  (cytosol_0)
   Genes: (kb|g.1526.peg.1907) and (kb|g.1526.peg.1587)

135. 14-methyl-3-oxo-hexa-decanoyl-ACP:NADP+ oxidoreductase, EC 1.1.1.0
   NADPH + H+ + 14-methyl-3-oxo-hexa-decanoyl-ACP <=> NADP + 14-methyl-3-hydroxy-hexa-decanoyl-ACP  (cytosol_0)
   Genes: (kb|g.1526.peg.641) or (kb|g.1526.peg.2235) or (kb|g.1526.peg.1614)

136. 14-methyl-3-hydroxy-hexa-decanoyl-ACP hydro-lyase, EC 4.2.1.0
   14-methyl-3-hydroxy-hexa-decanoyl-ACP <=> H2O + 14-methyl-trans-hexa-dec-2-enoyl-ACP  (cytosol_0)
   Genes: kb|g.1526.peg.1945

137. 14-methyl-trans-hexa-dec-2-enoyl-ACP:NAD+ oxidoreductase (A-specific), EC 1.3.1.0
   NADH + H+ + 14-methyl-trans-hexa-dec-2-enoyl-ACP => NAD + 14-methyl-hexa-decanoyl-ACP  (cytosol_0)
   Genes: unknown gene

138. 5-methyl-3-oxo-hexanoyl-ACP:NADP+ oxidoreductase, EC 1.1.1.0
   NADPH + H+ + 5-methyl-3-oxo-hexanoyl-ACP <=> NADP + 5-methyl-3-hydroxy-hexanoyl-ACP  (cytosol_0)
   Genes: (kb|g.1526.peg.641) or (kb|g.1526.peg.2235) or (kb|g.1526.peg.1614)

139. 5-methyl-3-hydroxy-hexanoyl-ACP hydro-lyase, EC 4.2.1.0
   5-methyl-3-hydroxy-hexanoyl-ACP <=> H2O + 5-methyl-trans-hex-2-enoyl-ACP  (cytosol_0)
   Genes: kb|g.1526.peg.1945

140. 5-methyl-trans-hex-2-enoyl-ACP:NAD+ oxidoreductase (A-specific), EC 1.3.1.0
   NADH + H+ + 5-methyl-trans-hex-2-enoyl-ACP => NAD + 5-methyl-hexanoyl-ACP  (cytosol_0)
   Genes: unknown gene

141. 5-methyl-hexanoyl-ACP:malonyl-[acyl-carrier-protein] C-acyltransferase (decarboxylating), EC 2.3.1.0
   H+ + Malonyl-acyl-carrierprotein- + 5-methyl-hexanoyl-ACP => CO2 + ACP + 7-methyl-3-oxo-octanoyl-ACP  (cytosol_0)
   Genes: (kb|g.1526.peg.1907) and (kb|g.1526.peg.1587)

142. 7-methyl-3-oxo-octanoyl-ACP:NADP+ oxidoreductase, EC 1.1.1.0
   NADPH + H+ + 7-methyl-3-oxo-octanoyl-ACP <=> NADP + 7-methyl-3-hydroxy-octanoyl-ACP  (cytosol_0)
   Genes: (kb|g.1526.peg.641) or (kb|g.1526.peg.2235) or (kb|g.1526.peg.1614)

143. 7-methyl-3-hydroxy-octanoyl-ACP hydro-lyase, EC 4.2.1.0
   7-methyl-3-hydroxy-octanoyl-ACP <=> H2O + 7-methyl-trans-oct-2-enoyl-ACP  (cytosol_0)
   Genes: kb|g.1526.peg.1945

144. 7-methyl-trans-oct-2-enoyl-ACP:NAD+ oxidoreductase (A-specific), EC 1.3.1.0
   NADH + H+ + 7-methyl-trans-oct-2-enoyl-ACP => NAD + 7-methyl-octanoyl-ACP  (cytosol_0)
   Genes: unknown gene

145. 7-methyl-octanoyl-ACP:malonyl-[acyl-carrier-protein] C-acyltransferase (decarboxylating), EC 2.3.1.0
   H+ + Malonyl-acyl-carrierprotein- + 7-methyl-octanoyl-ACP => CO2 + ACP + 9-methyl-3-oxo-decanoyl-ACP  (cytosol_0)
   Genes: (kb|g.1526.peg.1907) and (kb|g.1526.peg.1587)

146. 9-methyl-3-oxo-decanoyl-ACP:NADP+ oxidoreductase, EC 1.1.1.0
   NADPH + H+ + 9-methyl-3-oxo-decanoyl-ACP <=> NADP + 9-methyl-3-hydroxy-decanoyl-ACP  (cytosol_0)
   Genes: (kb|g.1526.peg.641) or (kb|g.1526.peg.2235) or (kb|g.1526.peg.1614)

147. 9-methyl-3-hydroxy-decanoyl-ACP hydro-lyase, EC 4.2.1.0
   9-methyl-3-hydroxy-decanoyl-ACP <=> H2O + 9-methyl-trans-dec-2-enoyl-ACP  (cytosol_0)
   Genes: kb|g.1526.peg.1945

148. 9-methyl-trans-dec-2-enoyl-ACP:NAD+ oxidoreductase (A-specific), EC 1.3.1.0
   NADH + H+ + 9-methyl-trans-dec-2-enoyl-ACP => NAD + 9-methyl-decanoyl-ACP  (cytosol_0)
   Genes: unknown gene

149. 9-methyl-decanoyl-ACP:malonyl-[acyl-carrier-protein] C-acyltransferase (decarboxylating), EC 2.3.1.0
   H+ + Malonyl-acyl-carrierprotein- + 9-methyl-decanoyl-ACP => CO2 + ACP + 11-methyl-3-oxo-dodecanoyl-ACP  (cytosol_0)
   Genes: (kb|g.1526.peg.1907) and (kb|g.1526.peg.1587)

150. 11-methyl-3-oxo-dodecanoyl-ACP:NADP+ oxidoreductase, EC 1.1.1.0
   NADPH + H+ + 11-methyl-3-oxo-dodecanoyl-ACP <=> NADP + 11-methyl-3-hydroxy-dodecanoyl-ACP  (cytosol_0)
   Genes: (kb|g.1526.peg.641) or (kb|g.1526.peg.2235) or (kb|g.1526.peg.1614)

151. 11-methyl-3-hydroxy-dodecanoyl-ACP hydro-lyase, EC 4.2.1.0
   11-methyl-3-hydroxy-dodecanoyl-ACP <=> H2O + 11-methyl-trans-dodec-2-enoyl-ACP  (cytosol_0)
   Genes: kb|g.1526.peg.1945

152. 11-methyl-trans-dodec-2-enoyl-ACP:NAD+ oxidoreductase (A-specific), EC 1.3.1.0
   NADH + H+ + 11-methyl-trans-dodec-2-enoyl-ACP => NAD + 11-methyl-dodecanoyl-ACP  (cytosol_0)
   Genes: unknown gene

153. 11-methyl-dodecanoyl-ACP:malonyl-[acyl-carrier-protein] C-acyltransferase (decarboxylating), EC 2.3.1.0
   H+ + Malonyl-acyl-carrierprotein- + 11-methyl-dodecanoyl-ACP => CO2 + ACP + 13-methyl-3-oxo-tetra-decanoyl-ACP  (cytosol_0)
   Genes: (kb|g.1526.peg.1907) and (kb|g.1526.peg.1587)

154. 13-methyl-3-oxo-tetra-decanoyl-ACP:NADP+ oxidoreductase, EC 1.1.1.0
   NADPH + H+ + 13-methyl-3-oxo-tetra-decanoyl-ACP <=> NADP + 13-methyl-3-hydroxy-tetra-decanoyl-ACP  (cytosol_0)
   Genes: (kb|g.1526.peg.641) or (kb|g.1526.peg.2235) or (kb|g.1526.peg.1614)

155. 13-methyl-3-hydroxy-tetra-decanoyl-ACP hydro-lyase, EC 4.2.1.0
   13-methyl-3-hydroxy-tetra-decanoyl-ACP <=> H2O + 13-methyl-trans-tetra-dec-2-enoyl-ACP  (cytosol_0)
   Genes: kb|g.1526.peg.1945

156. 13-methyl-trans-tetra-dec-2-enoyl-ACP:NAD+ oxidoreductase (A-specific), EC 1.3.1.0
   NADH + H+ + 13-methyl-trans-tetra-dec-2-enoyl-ACP => NAD + 13-methyl-tetra-decanoyl-ACP  (cytosol_0)
   Genes: unknown gene

157. 13-methyl-tetra-decanoyl-ACP:malonyl-[acyl-carrier-protein] C-acyltransferase (decarboxylating), EC 2.3.1.0
   H+ + Malonyl-acyl-carrierprotein- + 13-methyl-tetra-decanoyl-ACP => CO2 + ACP + 15-methyl-3-oxo-hexa-decanoyl-ACP  (cytosol_0)
   Genes: (kb|g.1526.peg.1907) and (kb|g.1526.peg.1587)

158. 15-methyl-3-oxo-hexa-decanoyl-ACP:NADP+ oxidoreductase, EC 1.1.1.0
   NADPH + H+ + 15-methyl-3-oxo-hexa-decanoyl-ACP <=> NADP + 15-methyl-3-hydroxy-hexa-decanoyl-ACP  (cytosol_0)
   Genes: (kb|g.1526.peg.641) or (kb|g.1526.peg.2235) or (kb|g.1526.peg.1614)

159. 15-methyl-3-hydroxy-hexa-decanoyl-ACP hydro-lyase, EC 4.2.1.0
   15-methyl-3-hydroxy-hexa-decanoyl-ACP <=> H2O + 15-methyl-trans-hexa-dec-2-enoyl-ACP  (cytosol_0)
   Genes: kb|g.1526.peg.1945

160. 15-methyl-trans-hexa-dec-2-enoyl-ACP:NAD+ oxidoreductase (A-specific), EC 1.3.1.0
   NADH + H+ + 15-methyl-trans-hexa-dec-2-enoyl-ACP => NAD + 15-methyl-hexa-decanoyl-ACP  (cytosol_0)
   Genes: unknown gene

161. 4-methyl-3-oxo-pentanoyl-ACP:NADP+ oxidoreductase, EC 1.1.1.0
   NADPH + H+ + 4-methyl-3-oxo-pentanoyl-ACP <=> NADP + 4-methyl-3-hydroxy-pentanoyl-ACP  (cytosol_0)
   Genes: (kb|g.1526.peg.641) or (kb|g.1526.peg.2235) or (kb|g.1526.peg.1614)

162. 4-methyl-3-hydroxy-pentanoyl-ACP hydro-lyase, EC 4.2.1.0
   4-methyl-3-hydroxy-pentanoyl-ACP <=> H2O + 4-methyl-trans-pent-2-enoyl-ACP  (cytosol_0)
   Genes: kb|g.1526.peg.1945

163. Lysophospholipase L1 (2-acylglycerophosphotidate, n-C16:0) (periplasm), EC 3.1.1.5
   H2O + 1-hexadecanoyl-sn-glycerol 3-phosphate <=> H+ + Glycerol-3-phosphate + Palmitate  (cytosol_0)
   Genes: (kb|g.1526.peg.88) or (kb|g.1526.peg.255)

164. Phosphatidylglycerol synthase (n-C16:0), EC 2.7.8.5
   Glycerol-3-phosphate + CDP-1,2-dihexadecanoylglycerol <=> CMP + Phosphatidylglycerophosphate dihexadecanoyl  (cytosol_0)
   Genes: kb|g.1526.peg.94

165. phosphatidylglycerol phosphate phosphatase (n-C16:0), EC 3.1.3.27
   H2O + Phosphatidylglycerophosphate dihexadecanoyl => Phosphate + H+ + Phosphatidylglycerol dihexadecanoyl  (cytosol_0)
   Genes: (kb|g.1526.peg.2077) or (kb|g.1526.peg.2653)

166. glycerol-3-phosphate acyltransferase (C18:0), EC 2.3.1.15
   Glycerol-3-phosphate + Octadecanoyl-ACP => ACP + 1-octadecanoyl-sn-glycerol 3-phosphate  (cytosol_0)
   Genes: (kb|g.1526.peg.1036) and (kb|g.1526.peg.705)

167. Lysophospholipase L1 (2-acylglycerophosphotidate, n-C18:0) (periplasm), EC 3.1.1.5
   H2O + 1-octadecanoyl-sn-glycerol 3-phosphate <=> H+ + Glycerol-3-phosphate + ocdca  (cytosol_0)
   Genes: (kb|g.1526.peg.88) or (kb|g.1526.peg.255)

168. Phosphatidylglycerol synthase (n-C18:1), EC 2.7.8.5
   Glycerol-3-phosphate + CDP-1,2-dioctadec-11-enoylglycerol <=> CMP + Phosphatidylglycerophosphate dioctadec-11-enoyl  (cytosol_0)
   Genes: kb|g.1526.peg.94

169. phosphatidylglycerol phosphate phosphatase (n-C18:1), EC 3.1.3.27
   H2O + Phosphatidylglycerophosphate dioctadec-11-enoyl => Phosphate + H+ + Phosphatidylglycerol dioctadec-11-enoyl  (cytosol_0)
   Genes: (kb|g.1526.peg.2077) or (kb|g.1526.peg.2653)

170. Lysophospholipase L2 (2-acylglycerophosphotidate, n-C12:0), EC 3.1.1.5
   H2O + 2-dodecanoyl-sn-glycerol 3-phosphate <=> H+ + Glycerol-3-phosphate + ddca  (cytosol_0)
   Genes: (kb|g.1526.peg.88) or (kb|g.1526.peg.255)

171. Lysophospholipase L2 (2-acylglycerophosphotidate, n-C16:1), EC 3.1.1.5
   H2O + 2-hexadec-9-enoyl-sn-glycerol 3-phosphate <=> H+ + Glycerol-3-phosphate + hexadecenoate  (cytosol_0)
   Genes: (kb|g.1526.peg.88) or (kb|g.1526.peg.255)

172. Lysophospholipase L1 (2-acylglycerophosphotidate, n-C18:1) (periplasm), EC 3.1.1.5
   H2O + 1-octadec-11-enoyl-sn-glycerol 3-phosphate <=> H+ + Glycerol-3-phosphate + octadecenoate  (cytosol_0)
   Genes: (kb|g.1526.peg.88) or (kb|g.1526.peg.255)

173. Phosphatidylglycerol synthase (n-C14:1), EC 2.7.8.5
   Glycerol-3-phosphate + CDP-1,2-ditetradec-7-enoylglycerol <=> CMP + Phosphatidylglycerophosphate ditetradec-7-enoyl  (cytosol_0)
   Genes: kb|g.1526.peg.94

174. phosphatidylglycerol phosphate phosphatase (n-C14:1), EC 3.1.3.27
   H2O + Phosphatidylglycerophosphate ditetradec-7-enoyl => Phosphate + H+ + Phosphatidylglycerol ditetradec-7-enoyl  (cytosol_0)
   Genes: (kb|g.1526.peg.2077) or (kb|g.1526.peg.2653)

175. glycerol-3-phosphate acyltransferase (C18:1), EC 2.3.1.15
   Glycerol-3-phosphate + Octadecenoyl-ACP => ACP + 1-octadec-11-enoyl-sn-glycerol 3-phosphate  (cytosol_0)
   Genes: (kb|g.1526.peg.1036) and (kb|g.1526.peg.705)

176. 1-octadec-7-enoyl-sn-glycerol 3-phosphate O-acyltransferase (n-C18:1), EC 2.3.1.51
   Octadecenoyl-ACP + 1-octadec-11-enoyl-sn-glycerol 3-phosphate => ACP + 1,2-dioctadec-11-enoyl-sn-glycerol 3-phosphate  (cytosol_0)
   Genes: kb|g.1526.peg.1526

177. CDP-diacylglycerol synthetase (n-C18:1), EC 2.7.7.41
   CTP + 1,2-dioctadec-11-enoyl-sn-glycerol 3-phosphate <=> PPi + CDP-1,2-dioctadec-11-enoylglycerol  (cytosol_0)
   Genes: kb|g.1526.peg.1683

178. Phosphatidylserine syntase (n-C18:1), EC 2.7.8.8
   L-Serine + CDP-1,2-dioctadec-11-enoylglycerol => CMP + H+ + phosphatidylserine dioctadec-11-enoyl  (cytosol_0)
   Genes: kb|g.1526.peg.2461

179. Phosphatidylserine decarboxylase (n-C18:1), EC 4.1.1.65
   2 H+ + phosphatidylserine dioctadec-11-enoyl <=> CO2 + phosphatidylethanolamine dioctadec-11-enoyl  (cytosol_0)
   Genes: kb|g.1526.peg.2302

180. glycerol-3-phosphate acyltransferase (C14:0), EC 2.3.1.15
   Glycerol-3-phosphate + Myristoyl-ACP => ACP + 1-tetradecanoyl-sn-glycerol 3-phosphate  (cytosol_0)
   Genes: (kb|g.1526.peg.1036) and (kb|g.1526.peg.705)

181. 1-tetradecanoyl-sn-glycerol 3-phosphate O-acyltransferase (n-C14:0), EC 2.3.1.51
   Myristoyl-ACP + 1-tetradecanoyl-sn-glycerol 3-phosphate => ACP + 1,2-ditetradecanoyl-sn-glycerol 3-phosphate  (cytosol_0)
   Genes: kb|g.1526.peg.1526

182. Lysophospholipase L2 (2-acylglycerophosphotidate, n-C14:0), EC 3.1.1.5
   H2O + 2-tetradecanoyl-sn-glycerol 3-phosphate <=> H+ + Glycerol-3-phosphate + Myristic acid  (cytosol_0)
   Genes: (kb|g.1526.peg.88) or (kb|g.1526.peg.255)

183. Phosphatidylglycerol synthase (n-C12:0), EC 2.7.8.5
   Glycerol-3-phosphate + CDP-1,2-didodecanoylglycerol <=> CMP + Phosphatidylglycerophosphate didodecanoyl  (cytosol_0)
   Genes: kb|g.1526.peg.94

184. phosphatidylglycerol phosphate phosphatase (n-C14:0), EC 3.1.3.27
   H2O + Phosphatidylglycerophosphate didodecanoyl => Phosphate + H+ + Phosphatidylglycerol didodecanoyl  (cytosol_0)
   Genes: (kb|g.1526.peg.2077) or (kb|g.1526.peg.2653)

185. Lysophospholipase L1 (2-acylglycerophosphotidate, n-C12:0) (periplasm), EC 3.1.1.5
   H2O + 1-dodecanoyl-sn-glycerol 3-phosphate <=> H+ + Glycerol-3-phosphate + ddca  (cytosol_0)
   Genes: (kb|g.1526.peg.88) or (kb|g.1526.peg.255)

186. Lysophospholipase L2 (2-acylglycerophosphotidate, n-C16:0), EC 3.1.1.5
   H2O + 2-hexadecanoyl-sn-glycerol 3-phosphate <=> H+ + Glycerol-3-phosphate + Palmitate  (cytosol_0)
   Genes: (kb|g.1526.peg.88) or (kb|g.1526.peg.255)

187. glycerol-3-phosphate acyltransferase (C14:1), EC 2.3.1.15
   Glycerol-3-phosphate + Tetradecenoyl-ACP => ACP + 1-tetradec-7-enoyl-sn-glycerol 3-phosphate  (cytosol_0)
   Genes: (kb|g.1526.peg.1036) and (kb|g.1526.peg.705)

188. 1-tetradec-7-enoyl-sn-glycerol 3-phosphate O-acyltransferase (n-C14:1), EC 2.3.1.51
   Tetradecenoyl-ACP + 1-tetradec-7-enoyl-sn-glycerol 3-phosphate => ACP + 1,2-ditetradec-7-enoyl-sn-glycerol 3-phosphate  (cytosol_0)
   Genes: kb|g.1526.peg.1526

189. CDP-diacylglycerol synthetase (n-C14:1), EC 2.7.7.41
   CTP + 1,2-ditetradec-7-enoyl-sn-glycerol 3-phosphate <=> PPi + CDP-1,2-ditetradec-7-enoylglycerol  (cytosol_0)
   Genes: kb|g.1526.peg.1683

190. Phosphatidylserine syntase (n-C14:1), EC 2.7.8.8
   L-Serine + CDP-1,2-ditetradec-7-enoylglycerol => CMP + H+ + phosphatidylserine ditetradec-7-enoyl  (cytosol_0)
   Genes: kb|g.1526.peg.2461

191. Phosphatidylserine decarboxylase (n-C14:1), EC 4.1.1.65
   2 H+ + phosphatidylserine ditetradec-7-enoyl <=> CO2 + phosphatidylethanolamine ditetradec-7-enoyl  (cytosol_0)
   Genes: kb|g.1526.peg.2302

192. Lysophospholipase L1 (2-acylglycerophosphotidate, n-C14:1) (periplasm), EC 3.1.1.5
   H2O + 1-tetradec-7-enoyl-sn-glycerol 3-phosphate => H+ + Glycerol-3-phosphate + tetradecenoate  (cytosol_0)
   Genes: (kb|g.1526.peg.88) or (kb|g.1526.peg.255)

193. glycerol-3-phosphate acyltransferase (C12:0), EC 2.3.1.15
   Glycerol-3-phosphate + Dodecanoyl-ACP => ACP + 1-dodecanoyl-sn-glycerol 3-phosphate  (cytosol_0)
   Genes: (kb|g.1526.peg.1036) and (kb|g.1526.peg.705)

194. 1-tetradecanoyl-sn-glycerol 3-phosphate O-acyltransferase (n-C12:0), EC 2.3.1.51
   Dodecanoyl-ACP + 1-dodecanoyl-sn-glycerol 3-phosphate => ACP + 1,2-didodecanoyl-sn-glycerol 3-phosphate  (cytosol_0)
   Genes: kb|g.1526.peg.1526

195. CDP-diacylglycerol synthetase (n-C12:0), EC 2.7.7.41
   CTP + 1,2-didodecanoyl-sn-glycerol 3-phosphate <=> PPi + CDP-1,2-didodecanoylglycerol  (cytosol_0)
   Genes: kb|g.1526.peg.1683

196. Phosphatidylserine syntase (n-C12:0), EC 2.7.8.8
   L-Serine + CDP-1,2-didodecanoylglycerol => CMP + H+ + phosphatidylserine didodecanoyl  (cytosol_0)
   Genes: kb|g.1526.peg.2461

197. Phosphatidylserine decarboxylase (n-C12:0), EC 4.1.1.65
   2 H+ + phosphatidylserine didodecanoyl <=> CO2 + phosphatidylethanolamine didodecanoyl  (cytosol_0)
   Genes: kb|g.1526.peg.2302

198. Phosphatidylglycerol synthase (n-C16:1), EC 2.7.8.5
   Glycerol-3-phosphate + CDP-1,2-dihexadec-9-enoylglycerol <=> CMP + Phosphatidylglycerophosphate dihexadec-9-enoyl  (cytosol_0)
   Genes: kb|g.1526.peg.94

199. phosphatidylglycerol phosphate phosphatase (n-C16:1), EC 3.1.3.27
   H2O + Phosphatidylglycerophosphate dihexadec-9-enoyl => Phosphate + H+ + Phosphatidylglycerol dihexadec-9-enoyl  (cytosol_0)
   Genes: (kb|g.1526.peg.2077) or (kb|g.1526.peg.2653)

200. palmitoyl-glycerol-3-phosphate O-acyltransferase, EC 2.3.1.15
   Glycerol-3-phosphate + Palmitoyl-CoA => CoA + 1-hexadecanoyl-sn-glycerol 3-phosphate  (cytosol_0)
   Genes: (kb|g.1526.peg.1036) and (kb|g.1526.peg.705)

201. palmitoyl-1-acylglycerol-3-phosphate O-acyltransferase, EC 2.3.1.51
   Palmitoyl-CoA + 1-hexadecanoyl-sn-glycerol 3-phosphate => CoA + 1,2-dihexadecanoyl-sn-glycerol 3-phosphate  (cytosol_0)
   Genes: kb|g.1526.peg.1526

202. CDP-diacylglycerol synthetase (n-C16:0), EC 2.7.7.41
   CTP + 1,2-dihexadecanoyl-sn-glycerol 3-phosphate <=> PPi + CDP-1,2-dihexadecanoylglycerol  (cytosol_0)
   Genes: kb|g.1526.peg.1683

203. Phosphatidylserine syntase (n-C16:0), EC 2.7.8.8
   L-Serine + CDP-1,2-dihexadecanoylglycerol => CMP + H+ + phosphatidylserine dihexadecanoyl  (cytosol_0)
   Genes: kb|g.1526.peg.2461

204. Phosphatidylserine decarboxylase (n-C16:0), EC 4.1.1.65
   2 H+ + phosphatidylserine dihexadecanoyl <=> CO2 + phosphatidylethanolamine dihexadecanoyl  (cytosol_0)
   Genes: kb|g.1526.peg.2302

205. 1-hexadecanoyl-sn-glycerol 3-phosphate O-acyltransferase (n-C16:0), EC 2.3.1.51
   Palmitoyl-ACP + 1-hexadecanoyl-sn-glycerol 3-phosphate => ACP + 1,2-dihexadecanoyl-sn-glycerol 3-phosphate  (cytosol_0)
   Genes: kb|g.1526.peg.1526

206. glycerol-3-phosphate acyltransferase (C16:1), EC 2.3.1.15
   Glycerol-3-phosphate + Hexadecenoyl-ACP => ACP + 1-hexadec-9-enoyl-sn-glycerol 3-phosphate  (cytosol_0)
   Genes: (kb|g.1526.peg.1036) and (kb|g.1526.peg.705)

207. 1-hexadec-7-enoyl-sn-glycerol 3-phosphate O-acyltransferase (n-C16:1), EC 2.3.1.51
   Hexadecenoyl-ACP + 1-hexadec-9-enoyl-sn-glycerol 3-phosphate => ACP + 1,2-dihexadec-9-enoyl-sn-glycerol 3-phosphate  (cytosol_0)
   Genes: kb|g.1526.peg.1526

208. CDP-diacylglycerol synthetase (n-C16:1), EC 2.7.7.41
   CTP + 1,2-dihexadec-9-enoyl-sn-glycerol 3-phosphate <=> PPi + CDP-1,2-dihexadec-9-enoylglycerol  (cytosol_0)
   Genes: kb|g.1526.peg.1683

209. Phosphatidylserine syntase (n-C16:1), EC 2.7.8.8
   L-Serine + CDP-1,2-dihexadec-9-enoylglycerol => CMP + H+ + phosphatidylserine dihexadec-9-enoyl  (cytosol_0)
   Genes: kb|g.1526.peg.2461

210. Phosphatidylserine decarboxylase (n-C16:1), EC 4.1.1.65
   2 H+ + phosphatidylserine dihexadec-9-enoyl <=> CO2 + phosphatidylethanolamine dihexadec-9enoyl  (cytosol_0)
   Genes: kb|g.1526.peg.2302

211. Lysophospholipase L1 (2-acylglycerophosphoethanolamine, n-C14:1) (periplasm), EC 3.1.1.5
   H2O + 1-Acyl-sn-glycero-3-phosphoethanolamine tetradec-7-enoyl <=> H+ + Glycerophosphoethanolamine + tetradecenoate  (cytosol_0)
   Genes: (kb|g.1526.peg.88) or (kb|g.1526.peg.255)

212. Lysophospholipase L1 (2-acylglycerophosphoethanolamine, n-C16:1) (periplasm), EC 3.1.1.5
   H2O + 1-Acyl-sn-glycero-3-phosphoethanolamine hexadec-9-enoyl <=> H+ + Glycerophosphoethanolamine + hexadecenoate  (cytosol_0)
   Genes: (kb|g.1526.peg.88) or (kb|g.1526.peg.255)

213. Lysophospholipase L1 (2-acylglycerophosphoethanolamine, n-C18:1) (periplasm), EC 3.1.1.5
   H2O + L-2-Lysophosphatidylethanolamine <=> H+ + Glycerophosphoethanolamine + octadecenoate  (cytosol_0)
   Genes: (kb|g.1526.peg.88) or (kb|g.1526.peg.255)

214. Lysophospholipase L2 (2-acylglycerophosphoethanolamine, n-C18:1), EC 3.1.1.5
   H2O + 2-Acyl-sn-glycero-3-phosphoethanolamine octadec-11-enoyl <=> H+ + Glycerophosphoethanolamine + octadecenoate  (cytosol_0)
   Genes: (kb|g.1526.peg.88) or (kb|g.1526.peg.255)

215. Lysophospholipase L1 (2-acylglycerophosphoethanolamine, n-C12:0) (periplasm), EC 3.1.1.5
   H2O + 1-Acyl-sn-glycero-3-phosphoethanolamine dodecanoyl <=> H+ + Glycerophosphoethanolamine + ddca  (cytosol_0)
   Genes: (kb|g.1526.peg.88) or (kb|g.1526.peg.255)

216. Lysophospholipase L1 (2-acylglycerophosphoethanolamine, n-C16:0) (periplasm), EC 3.1.1.5
   H2O + 1-Acyl-sn-glycero-3-phosphoethanolamine hexadecanoyl <=> H+ + Palmitate + Glycerophosphoethanolamine  (cytosol_0)
   Genes: (kb|g.1526.peg.88) or (kb|g.1526.peg.255)

217. Lysophospholipase L2 (2-acylglycerophosphoethanolamine, n-C16:0), EC 3.1.1.5
   H2O + 2-Acyl-sn-glycero-3-phosphoethanolamine (n-C16:0) <=> H+ + Palmitate + Glycerophosphoethanolamine  (cytosol_0)
   Genes: (kb|g.1526.peg.88) or (kb|g.1526.peg.255)

218. Lysophospholipase L2 (2-acylglycerophosphoglycerol, n-C16:0), EC 3.1.1.5
   H2O + 2-Acyl-sn-glycero-3-phosphoglycerol hexadecanoyl <=> H+ + Palmitate + Glycerophosphoglycerol  (cytosol_0)
   Genes: (kb|g.1526.peg.88) or (kb|g.1526.peg.255)

219. Lysophospholipase L1 (2-acylglycerophosphoglycerol, n-C16:0) (periplasm), EC 3.1.1.5
   H2O + 1-Acyl-sn-glycero-3-phosphoglycerol hexadecanoyl <=> H+ + Palmitate + Glycerophosphoglycerol  (cytosol_0)
   Genes: (kb|g.1526.peg.88) or (kb|g.1526.peg.255)

220. Lysophospholipase L1 (2-acylglycerophosphoglycerol, n-C18:0) (periplasm), EC 3.1.1.5
   H2O + 1-Acyl-sn-glycero-3-phosphoglycerol octadecanoyl <=> H+ + ocdca + Glycerophosphoglycerol  (cytosol_0)
   Genes: (kb|g.1526.peg.88) or (kb|g.1526.peg.255)

221. Lysophospholipase L2 (2-acylglycerophosphoglycerol, n-C18:0), EC 3.1.1.5
   H2O + 2-Acyl-sn-glycero-3-phosphoglycerol octadecanoyl <=> H+ + ocdca + Glycerophosphoglycerol  (cytosol_0)
   Genes: (kb|g.1526.peg.88) or (kb|g.1526.peg.255)

222. Lysophospholipase L2 (2-acylglycerophosphoethanolamine, n-C18:0), EC 3.1.1.5
   H2O + 2-Acyl-sn-glycero-3-phosphoethanolamine (n-C18:0) <=> H+ + Glycerophosphoethanolamine + ocdca  (cytosol_0)
   Genes: (kb|g.1526.peg.88) or (kb|g.1526.peg.255)

223. Lysophospholipase L2 (2-acylglycerophosphoethanolamine, n-C12:0), EC 3.1.1.5
   H2O + 2-Acyl-sn-glycero-3-phosphoethanolamine dodecanoyl <=> H+ + Glycerophosphoethanolamine + ddca  (cytosol_0)
   Genes: (kb|g.1526.peg.88) or (kb|g.1526.peg.255)

224. Lysophospholipase L2 (2-acylglycerophosphoethanolamine, n-C16:1), EC 3.1.1.5
   H2O + 2-Acyl-sn-glycero-3-phosphoethanolamine hexadec-9-enoyl <=> H+ + Glycerophosphoethanolamine + hexadecenoate  (cytosol_0)
   Genes: (kb|g.1526.peg.88) or (kb|g.1526.peg.255)

225. Lysophospholipase L1 (2-acylglycerophosphoethanolamine, n-C14:0) (periplasm), EC 3.1.1.5
   H2O + 1-Acyl-sn-glycero-3-phosphoethanolamine tetradecanoyl <=> H+ + Glycerophosphoethanolamine + Myristic acid  (cytosol_0)
   Genes: (kb|g.1526.peg.88) or (kb|g.1526.peg.255)

226. Lysophospholipase L2 (2-acylglycerophosphoethanolamine, n-C14:0), EC 3.1.1.5
   H2O + 2-Acyl-sn-glycero-3-phosphoethanolamine tetradecanoyl <=> H+ + Glycerophosphoethanolamine + Myristic acid  (cytosol_0)
   Genes: (kb|g.1526.peg.88) or (kb|g.1526.peg.255)

227. Lysophospholipase L1 (2-acylglycerophosphoglycerol, n-C14:0) (periplasm), EC 3.1.1.5
   H2O + 1-Acyl-sn-glycero-3-phosphoglycerol tetradecanoyl <=> H+ + Glycerophosphoglycerol + Myristic acid  (cytosol_0)
   Genes: (kb|g.1526.peg.88) or (kb|g.1526.peg.255)

228. Lysophospholipase L1 (2-acylglycerophosphoglycerol, n-C12:0) (periplasm), EC 3.1.1.5
   H2O + 1-Acyl-sn-glycero-3-phosphoglycerol dodecanoyl <=> H+ + ddca + Glycerophosphoglycerol  (cytosol_0)
   Genes: (kb|g.1526.peg.88) or (kb|g.1526.peg.255)

229. Lysophospholipase L2 (2-acylglycerophosphoglycerol, n-C12:0), EC 3.1.1.5
   H2O + 2-Acyl-sn-glycero-3-phosphoglycerol dodecanoyl <=> H+ + ddca + Glycerophosphoglycerol  (cytosol_0)
   Genes: (kb|g.1526.peg.88) or (kb|g.1526.peg.255)

230. Lysophospholipase L2 (2-acylglycerophosphoglycerol, n-C16:1), EC 3.1.1.5
   H2O + 2-Acyl-sn-glycero-3-phosphoglycerol hexadec-9-enoyl <=> H+ + Glycerophosphoglycerol + hexadecenoate  (cytosol_0)
   Genes: (kb|g.1526.peg.88) or (kb|g.1526.peg.255)

231. Lysophospholipase L2 (2-acylglycerophosphoglycerol, n-C14:0), EC 3.1.1.5
   H2O + 2-Acyl-sn-glycero-3-phosphoglycerol tetradecanoyl <=> H+ + Glycerophosphoglycerol + Myristic acid  (cytosol_0)
   Genes: (kb|g.1526.peg.88) or (kb|g.1526.peg.255)

232. 1-octadecanoyl-sn-glycerol 3-phosphate O-acyltransferase (n-C18:0), EC 2.3.1.51
   Octadecanoyl-ACP + 1-octadecanoyl-sn-glycerol 3-phosphate => ACP + 1,2-dioctadecanoyl-sn-glycerol 3-phosphate  (cytosol_0)
   Genes: kb|g.1526.peg.1526

233. aminopeptidase
   H2O + H+ + met-L-ala-L <=> L-Alanine + L-Methionine  (cytosol_0)
   Genes: (kb|g.1526.peg.1407) or ((kb|g.1526.peg.556) or (kb|g.1526.peg.2173)) or (kb|g.1526.peg.2459) or (kb|g.1526.peg.1475) or (kb|g.1526.peg.2487) or (kb|g.1526.peg.2487)

234. aminopeptidase
   H2O + ala-L-Thr-L <=> L-Alanine + L-Threonine  (cytosol_0)
   Genes: (kb|g.1526.peg.1407) or (kb|g.1526.peg.1475) or (kb|g.1526.peg.2487) or (kb|g.1526.peg.2487) or ((kb|g.1526.peg.556) or (kb|g.1526.peg.2173)) or (kb|g.1526.peg.2459)

235. N-Acetylmuramoyl-Ala amidohydrolase, EC 3.5.1.28
   H2O + N-Acetylmuramoyl-Ala <=> L-Alanine + N-Acetyl-D-muramoate  (cytosol_0)
   Genes: kb|g.1526.peg.1711

236. aminopeptidase
   H2O + ala-L-glu-L <=> L-Glutamate + L-Alanine  (cytosol_0)
   Genes: (kb|g.1526.peg.1407) or (kb|g.1526.peg.1475) or (kb|g.1526.peg.2487) or (kb|g.1526.peg.2487) or ((kb|g.1526.peg.556) or (kb|g.1526.peg.2173)) or (kb|g.1526.peg.2459)

237. aminopeptidase
   H2O + gly-glu-L <=> L-Glutamate + Glycine  (cytosol_0)
   Genes: (kb|g.1526.peg.1407) or (kb|g.1526.peg.1475) or (kb|g.1526.peg.2487) or (kb|g.1526.peg.2487) or ((kb|g.1526.peg.556) or (kb|g.1526.peg.2173)) or (kb|g.1526.peg.2459)

238. 4-Hydroxy-L-glutamate:2-oxoglutarate aminotransferase, EC 2.6.1.23
   2-Oxoglutarate + 4-Hydroxy-L-glutamate <=> L-Glutamate + 4-Hydroxy-2-oxoglutarate  (cytosol_0)
   Genes: (kb|g.1526.peg.982) or (kb|g.1526.peg.1002) or (kb|g.1526.peg.1797) or (kb|g.1526.peg.1857) or (kb|g.1526.peg.2197) or (kb|g.1526.peg.398) or (kb|g.1526.peg.1059)

239. 10-Formyltetrahydrofolate:L-glutamate ligase (ADP-forming), EC 6.3.2.12, 6.3.2.17
   ATP + L-Glutamate + 10-Formyltetrahydrofolate => ADP + Phosphate + H+ + 10-Formyl-THF-L-glutamate  (cytosol_0)
   Genes: ((kb|g.1526.peg.950) or (kb|g.1526.peg.917)) and ((kb|g.1526.peg.950) or (kb|g.1526.peg.917))

240. aminopeptidase, EC 3.4.13.18
   H2O + gly-asp-L <=> Glycine + L-Aspartate  (cytosol_0)
   Genes: (kb|g.1526.peg.1407) or (kb|g.1526.peg.1475) or (kb|g.1526.peg.2487) or (kb|g.1526.peg.2487) or ((kb|g.1526.peg.556) or (kb|g.1526.peg.2173)) or (kb|g.1526.peg.2459)

241. Gly-Cys aminopeptidase, EC 3.4.11.2
   H2O + Gly-Cys <=> Glycine + L-Cysteine  (cytosol_0)
   Genes: (kb|g.1526.peg.1407) or (kb|g.1526.peg.1475) or (kb|g.1526.peg.2487) or (kb|g.1526.peg.2487) or ((kb|g.1526.peg.556) or (kb|g.1526.peg.2173)) or (kb|g.1526.peg.2459)

242. aminopeptidase
   H2O + gly-asn-L <=> Glycine + L-Asparagine  (cytosol_0)
   Genes: (kb|g.1526.peg.1407) or (kb|g.1526.peg.1475) or (kb|g.1526.peg.2487) or (kb|g.1526.peg.2487) or ((kb|g.1526.peg.556) or (kb|g.1526.peg.2173)) or (kb|g.1526.peg.2459)

243. Gly-Leu aminopeptidase, EC 3.4.11.2
   H2O + Gly-Leu <=> Glycine + L-Leucine  (cytosol_0)
   Genes: (kb|g.1526.peg.1407) or (kb|g.1526.peg.1475) or (kb|g.1526.peg.2487) or (kb|g.1526.peg.2487) or ((kb|g.1526.peg.556) or (kb|g.1526.peg.2173)) or (kb|g.1526.peg.2459)

244. aminopeptidase, EC 3.4.13.18
   H2O + L-alanylglycine <=> Glycine + L-Alanine  (cytosol_0)
   Genes: (kb|g.1526.peg.1407) or (kb|g.1526.peg.1475) or (kb|g.1526.peg.2487) or (kb|g.1526.peg.2487) or ((kb|g.1526.peg.556) or (kb|g.1526.peg.2173)) or (kb|g.1526.peg.2459)